One subsystem of Brevundimonas-naejangsanensis (paromita98/RECONSTRUCTION-OF-GENOME-SCALE-METABOLIC-MODEL), a genome-scale metabolic model of Brevundimonas naejangsanensis: 3 reactions and 3 genes.

- H2O + Lecithin <-> Choline + 1,2-diacyl-sn-glycerol 3-phosphate in the cytosol. Phosphatidylcholine phosphatidohydrolase (EC 3.1.4.4), encoded by NZ_CP032707_1_1324896_1326332 or NZ_CP032707_1_2018150_2016702 or NZ_CP032707_1_2521440_2522924.
- H2O + H+ + Phosphatidylethanolamine -> Aminoethanol + 1,2-diacyl-sn-glycerol 3-phosphate in the cytosol. Phosphatidylethanolamine phosphatidohydrolase (EC 3.1.4.4), encoded by NZ_CP032707_1_1324896_1326332 or NZ_CP032707_1_2018150_2016702 or NZ_CP032707_1_2521440_2522924.
- H2O + H+ + Plasmenylethanolamine -> Aminoethanol + 2-Acyl-1-(1-alkenyl)-sn-glycero-3-phosphate in the cytosol. rxn07262 (EC 3.1.4.4), encoded by NZ_CP032707_1_1324896_1326332 or NZ_CP032707_1_2018150_2016702 or NZ_CP032707_1_2521440_2522924.

Genes: NZ_CP032707_1_1324896_1326332, NZ_CP032707_1_2018150_2016702, NZ_CP032707_1_2521440_2522924

Subsystem: phosphatidate metabolism, as a signaling molecule